Valine, leucine and isoleucine degradation in Citrobacter amalonaticus
Subsystem of KBase model GCF_001558935.1, a genome-scale metabolic model of Citrobacter amalonaticus. It holds 8 reactions and 7 genes.
The model file names no subsystems; reactions are grouped by the subsystem or pathway that their identifiers have in BiGG, VMH, KEGG or MetaCyc, so a group may be only a fragment of its pathway.

1. (2S,3S)-3-hydroxy-2-methylbutanoyl-CoA:NAD+ oxidoreductase, EC 1.1.1.178, 1.1.1.35
   NAD + 2-methyl-3-hydroxy-butyryl-CoA <=> NADH + H+ + 2-Methylacetoacetyl-CoA  (cytosol)
   Genes: AL524_RS10440 and AL524_RS03735
   KEGG R04203

2. acetyl-CoA:propanoyl-CoA 2-C-acetyltransferase, EC 2.3.1.16, 2.3.1.9
   Acetyl-CoA + Propionyl-CoA <=> CoA + 2-Methylacetoacetyl-CoA  (cytosol)
   Genes: AL524_RS11065 and AL524_RS01290 and AL524_RS10435
   KEGG R00927

3. L-Isoleucine:2-oxoglutarate aminotransferase, EC 2.6.1.42
   2-Oxoglutarate + L-Isoleucine <=> L-Glutamate + 3MOP  (cytosol)
   Genes: AL524_RS03360
   KEGG R02199

4. L-Valine:2-oxoglutarate aminotransferase, EC 2.6.1.42, 2.6.1.6
   2-Oxoglutarate + L-Valine <=> L-Glutamate + 3-Methyl-2-oxobutanoate  (cytosol)
   Genes: AL524_RS03360
   KEGG R01214

5. L-Leucine:2-oxoglutarate aminotransferase, EC 2.6.1.42, 2.6.1.6, 2.6.1.67
   2-Oxoglutarate + L-Leucine <=> L-Glutamate + 4MOP  (cytosol)
   Genes: AL524_RS03360
   KEGG R01090

6. (S)-3-Hydroxyisobutyryl-CoA hydro-lyase, EC 4.2.1.17
   H2O + Methacrylyl-CoA <=> (S)-3-Hydroxyisobutyryl-CoA  (cytosol)
   Genes: AL524_RS10440 and AL524_RS03735
   KEGG R04224

7. (2S,3S)-3-Hydroxy-2-methylbutanoyl-CoA hydro-liase, EC 4.2.1.17
   2-methyl-3-hydroxy-butyryl-CoA <=> H2O + Tiglyl-CoA  (cytosol)
   Genes: AL524_RS10440 and AL524_RS03735
   KEGG R04204

8. (R)-Methylmalonyl-CoA CoA-carbonylmutase, EC 5.4.99.2
   L-methylmalonyl-CoA <=> Succinyl-CoA  (cytosol)
   Genes: AL524_RS18975
   KEGG R00833